Cell wall biosynthesis in Staphylococcus equorum subsp. equorum Mu2
Subsystem of AGORA 1.03 Staphylococcus equorum subsp. equorum Mu2, a genome-scale metabolic model of Staphylococcus equorum subsp. equorum Mu2. It holds 76 reactions and 35 genes.

reaction | equation | compartment | EC | gene rule | PMID
CDPEAS: R07384 | CMP + 2 H+ + Plasmenylethanolamine ⇌ 1-Alkenyl-2-acylglycerol + CDP-ethanolamine(1-) | cytosol | - | g.24945.CDS.2491 | -
CDPGLYCGPT: CDP-glycerol polyglycerophosphate glycerophosphotransferase | N-Acetyl-beta-D-mannosaminyl-1,4-N-acetyl-D- glucosaminyldiphosphoundecaprenol + 45 CDPglycerol ⇌ 45 CMP + 45 H+ + Prenol-45n teichoic acid | cytosol | - | g.24945.CDS.1087 and (g.24945.CDS.1014 or g.24945.CDS.1577 or g.24945.CDS.1844) | -
ALAPGPL: D-alanine-polyphosphoribitol ligase | 45 D-alanine + 45 ATP + Prenol-45n teichoic acid → 45 AMP + 45 H2O + 45 Diphosphate + Prenol-45n teichoic acid-alanine substituted | cytosol | - | g.24945.CDS.1449 and g.24945.CDS.1016 and g.24945.CDS.1813 and g.24945.CDS.1917 | -
TECAAE: Teichoic acid D-alanine substituted export | Peptidoglycan polymer (n-1 subunits) + Prenol-45n teichoic acid-alanine substituted ⇌ glycerol teichoic acid (n=45), linked, D-ala substituted + Undecaprenyl phosphate | cytosol | - | (g.24945.CDS.1274 or g.24945.CDS.116) and (g.24945.CDS.1079 or g.24945.CDS.479) | -
ACGAMT: UDP-N-acetylglucosamine:undecaprenylphosphate N-acetylglucosamine -1-phosphate transferase | UDP-N-acetyl-alpha-D-glucosamine(2-) + Undecaprenyl phosphate → UMP + Undecaprenyl diphospho N-acetyl-glucosamine | cytosol | - | g.24945.CDS.1424 | -
TECA4S: Minor teichoic acid synthesis (n=30) | H2O + 30 UDP-N-acetyl-D-galactosamine(2-) + 30 UDPglucose ⇌ minor teichoic acid (acetylgalactosamine glucose phosphate, n=30) + 30 UDP + 30 UMP | cytosol | - | unknown gene | -
PAPPT2: phospho-N-acetylmuramoyl-pentapeptide-transferase (gamma-glutamate) | UDP-N-acetylmuramoyl-L-alanyl-gamma-D-glutamyl-L-lysyl-D-alanyl-D-alanine + Undecaprenyl phosphate → Undecaprenyl-diphospho-N-acetylmuramoyl-L-alanyl-gamma-D-glutamyl-L-lysyl-D-alanyl-D-alanine + UMP | cytosol | 2.7.8.13 | g.24945.CDS.2491 | -
UAGPT2: UDP-N-acetylglucosamine-N-acetylmuramyl-(pentapeptide)pyrophosphoryl-undecaprenol N-acetylglucosamine transferase | Undecaprenyl-diphospho-N-acetylmuramoyl-L-alanyl-gamma-D-glutamyl-L-lysyl-D-alanyl-D-alanine + UDP-N-acetyl-alpha-D-glucosamine(2-) → H+ + Undecaprenyl-diphospho-N-acetylmuramoyl-(N-acetylglucosamine)-L-alanyl-gamma-D-glutamyl-L-lysyl-D-alanyl-D-alanine + UDP | cytosol | 2.4.1.227 | g.24945.CDS.2522 | -
GLNSP2: glutamine synthetase (uaaGgla) | ATP + Ammonium + Undecaprenyl-diphospho-N-acetylmuramoyl-(N-acetylglucosamine)-L-alanyl-gamma-D-glutamyl-L-lysyl-D-alanyl-D-alanine → ADP + H+ + phosphate + Undecaprenyl-diphospho-N-acetylmuramoyl-(N-acetylglucosamine)-L-alanyl-D-isoglutaminyl-L-lysyl-D-alanyl-D-alanine | cytosol | 6.3.1.2, 6.3.5.- | g.24945.CDS.2794 | -
PAPPT3: phospho-N-acetylmuramoyl-pentapeptide-transferase (meso-2,6-diaminopimelate) | Undecaprenyl phosphate + UDP-N-acetylmuramoyl-L-alanyl-D-glutamyl-meso-2,6-diaminopimeloyl-D-alanyl-D-alanine → Undecaprenyl-diphospho-N-acetylmuramoyl-L-alanyl-D-glutamyl-meso-2,6-diaminopimeloyl-D-alanyl-D-alanine + UMP | cytosol | 2.7.8.13 | g.24945.CDS.2491 | -
UAGPT3: UDP-N-acetylglucosamine-N-acetylmuramyl-(pentapeptide)pyrophosphoryl-undecaprenol N-acetylglucosamine transferase | UDP-N-acetyl-alpha-D-glucosamine(2-) + Undecaprenyl-diphospho-N-acetylmuramoyl-L-alanyl-D-glutamyl-meso-2,6-diaminopimeloyl-D-alanyl-D-alanine → H+ + Undecaprenyl-diphospho-N-acetylmuramoyl-(N-acetylglucosamine)-L-ala-D-glu-meso-2,6-diaminopimeloyl-D-ala-D-ala + UDP | cytosol | 2.4.1.227 | g.24945.CDS.2522 | -
GLNSP3: glutamine synthetase (uaagmda) | ATP + Ammonium + Undecaprenyl-diphospho-N-acetylmuramoyl-(N-acetylglucosamine)-L-ala-D-glu-meso-2,6-diaminopimeloyl-D-ala-D-ala → ADP + H+ + phosphate + Undecaprenyl-diphospho-N-acetylmuramoyl-(N-acetylglucosamine)-L-alanyl-D-glutaminyl-meso-2,6-diaminopimeloyl-D-alanyl-D-alanine | cytosol | 6.3.1.2 | g.24945.CDS.2794 | -
PEPGLY: Peptidoglycan subunit synthesis | Peptidoglycan polymer (n-1 subunits) + H+ + Undecaprenyl-diphospho-N-acetylmuramoyl-(N-acetylglucosamine)-L-ala-D-glu-meso-2,6-diaminopimeloyl-D-ala-D-ala → Peptidoglycan polymer (n subunits) + CO2 + Undecaprenyl diphosphate | cytosol | - | g.24945.CDS.2195 or g.24945.CDS.2625 | -
UDCPDP: undecaprenyl-diphosphatase | H2O + Undecaprenyl diphosphate → H+ + phosphate + Undecaprenyl phosphate | cytosol | - | g.24945.CDS.1152 | -
TECAGE: Teichoic acid glucose substituted export | Peptidoglycan polymer (n-1 subunits) + Prenol-45n teichoic acid-glucose substituted ⇌ glycerol teichoic acid (n=45), linked, glucose substituted + Undecaprenyl phosphate | cytosol | - | (g.24945.CDS.116 or g.24945.CDS.1274) and (g.24945.CDS.479 or g.24945.CDS.1079) | -
TECAUE: Teichoic acid unsubstituted export | Peptidoglycan polymer (n-1 subunits) + Prenol-45n teichoic acid ⇌ glycerol teichoic acid (n=45), linked, unsubstituted + Undecaprenyl phosphate | cytosol | - | (g.24945.CDS.1274 or g.24945.CDS.116) and (g.24945.CDS.1079 or g.24945.CDS.479) | -
PGPGT: Polyglycerol-phosphate alpha-glucosyltransferase | Prenol-45n teichoic acid + 45 UDPglucose ⇌ 45 H+ + Prenol-45n teichoic acid-glucose substituted + 45 UDP | cytosol | - | unknown gene | -
ETHAAL: Ethanolamine ammonia-lyase | Ethanolamine → acetaldehyde + Ammonium | cytosol | 4.3.1.7 | g.24945.CDS.210 | -
ETHAP: Ethanolamine phosphorylase | Ethanolamine + phosphate → (2-Aminoethyl)phosphonate + Hydrogen peroxide | cytosol | - | g.24945.CDS.1327 or g.24945.CDS.710 | -
G1PACT: glucosamine-1-phosphate N-acetyltransferase | Acetyl-CoA + D-Glucosamine 1-phosphate → N-Acetyl-D-glucosamine 1-phosphate + CoA + H+ | cytosol | 2.3.1.157, 2.3.1.4 | 1159488.5.peg.2764 | -
GLNSP1: glutamine synthetase (uaaAgld) | ATP + Ammonium + Undecaprenyl-diphospho-N-acetylmuramoyl-(N-acetylglucosamine)-L-alanyl-D-glutamyl-L-lysyl-D-alanyl-D-alanine → ADP + H+ + phosphate + Undecaprenyl-diphospho-N-acetylmuramoyl-(N-acetylglucosamine)-L-alanyl-D-glutaminyl-L-lysyl-D-alanyl-D-alanine | cytosol | 6.3.1.2 | g.24945.CDS.2794 | -
HDG3PACT: Hexadecanoyl(palmitoyl)-glycerol-3-phosphate O-acyltransferase | Glycerol 3-phosphate + fa6coa,Iso-C16:0 CoA Isohexadecanoyl-CoA ⇌ 1-hexadecanoyl-sn-glycerol 3-phosphate + CoA | cytosol | - | g.24945.CDS.2485 and g.24945.CDS.2337 | -
IHDUDPMG: isoheptadecanoyl-UDP-glucosyltransferase (monoglucosyl) | 1,2-Diisoheptadecanoyl-sn-glycerol + UDPglucose ⇌ H+ + Monoglucosyl-1,2 diisoheptadecanoylglycerol + UDP | cytosol | - | g.24945.CDS.1025 | -
IHDUDPG: isoheptadecanoyl-UDP-glucosyltransferase (diglucosyl) | Monoglucosyl-1,2 diisoheptadecanoylglycerol + UDPglucose ⇌ Diglucosyl-1,2 diisoheptadecanoylglycerol + H+ + UDP | cytosol | - | g.24945.CDS.1025 | -
TECA1SI17: isoheptadecanoyl-lipoteichoic acid synthesis (n=24), linked, unsubstituted | 24 CDPglycerol + Diglucosyl-1,2 diisoheptadecanoylglycerol ⇌ 24 CMP + 24 H+ + Isoheptadecanoyllipoteichoic acid (n=24), linked, unsubstituted | cytosol | - | g.24945.CDS.1087 | -
TECA2SI17: Isoheptadecanoyl-lipoteichoic acid synthesis n=24 linked glucose substituted | Isoheptadecanoyllipoteichoic acid (n=24), linked, unsubstituted + 24 UDPglucose ⇌ 24 H+ + Isoheptadecanoyllipoteichoic acid (n=24), linked, glucose substituted + 24 UDP | cytosol | - | unknown gene | -
TECA3SI17: Isoheptadecanoyl-lipoteichoic acid synthesis n=24 unlinked D-alanine substituted | 24 D-alanine + 24 ATP + Isoheptadecanoyllipoteichoic acid (n=24), linked, unsubstituted → 24 AMP + 24 H2O + Isoheptadecanoyllipoteichoic acid (n=24), linked, D-alanine substituted + 24 Diphosphate | cytosol | - | g.24945.CDS.1449 | -
TECA5SI17: isoheptadecanoyl-lipoteichoic acid synthesis (n=24), linked, N-acetylglucosamine substituted | Isoheptadecanoyllipoteichoic acid (n=24), linked, unsubstituted + 24 UDP-N-acetyl-alpha-D-glucosamine(2-) ⇌ 24 H+ + Isoheptadecanoyllipoteichoic acid (n=24), linked, N-acetyl-D-glucosamine + 24 UDP | cytosol | - | g.24945.CDS.1424 | -
IPDUDPMG: isopentadecanoyl-UDP-glucosyltransferase (monoglucosyl) | 1,2-Diisopentadecanoyl-sn-glycerol + UDPglucose ⇌ H+ + Monoglucosyl-1,2 diisopentadecanoylglycerol + UDP | cytosol | - | g.24945.CDS.1025 | -
IPDUDPG: isopentadecanoyl-UDP-glucosyltransferase (diglucosyl) | Monoglucosyl-1,2 diisopentadecanoylglycerol + UDPglucose ⇌ Diglucosyl-1,2 diisopentadecanoylglycerol + H+ + UDP | cytosol | - | g.24945.CDS.1025 | -
TECA1SI15: isopentadecanoyl-lipoteichoic acid synthesis (n=24), linked, unsubstituted | 24 CDPglycerol + Diglucosyl-1,2 diisopentadecanoylglycerol ⇌ 24 CMP + 24 H+ + Isopentadecanoyllipoteichoic acid (n=24), linked, unsubstituted | cytosol | - | g.24945.CDS.1087 | -
TECA3SI15: Isopentadecanoyl-lipoteichoic acid synthesis n=24 unlinked D-alanine substituted | 24 D-alanine + 24 ATP + Isopentadecanoyllipoteichoic acid (n=24), linked, unsubstituted → 24 AMP + 24 H2O + Isopentadecanoyllipoteichoic acid (n=24), linked, D-alanine substituted + 24 Diphosphate | cytosol | - | g.24945.CDS.1449 | -
TECA5SI15: isopentadecanoyl-lipoteichoic acid synthesis (n=24), linked, N-acetylglucosamine substituted | Isopentadecanoyllipoteichoic acid (n=24), linked, unsubstituted + 24 UDP-N-acetyl-alpha-D-glucosamine(2-) ⇌ 24 H+ + Isopentadecanoyllipoteichoic acid (n=24), linked, N-acetyl-D-glucosamine + 24 UDP | cytosol | - | g.24945.CDS.1424 | -
ITDUDPMG: isotetradecanoyl-UDP-glucosyltransferase (monoglucosyl) | 1,2-Diisotetradecanoyl-sn-glycerol + UDPglucose ⇌ H+ + Monoglucosyl-1,2 diisotetradecanoylglycerol + UDP | cytosol | - | g.24945.CDS.1025 | -
ITDUDPG: isotetradecanoyl-UDP-glucosyltransferase (diglucosyl) | Monoglucosyl-1,2 diisotetradecanoylglycerol + UDPglucose ⇌ Diglucosyl-1,2 diisotetradecanoylglycerol + H+ + UDP | cytosol | - | g.24945.CDS.1025 | -
TECA1SI14: isotetradecanoyl-lipoteichoic acid synthesis (n=24), linked, unsubstituted | 24 CDPglycerol + Diglucosyl-1,2 diisotetradecanoylglycerol ⇌ 24 CMP + 24 H+ + Isotetradecanoyllipoteichoic acid (n=24), linked, unsubstituted | cytosol | - | g.24945.CDS.1087 | -
TECA3SI14: Isotetradecanoyl-lipoteichoic acid synthesis n=24 unlinked D-alanine substituted | 24 D-alanine + 24 ATP + Isotetradecanoyllipoteichoic acid (n=24), linked, unsubstituted → 24 AMP + 24 H2O + Isotetradecanoyllipoteichoic acid (n=24), linked, D-alanine substituted + 24 Diphosphate | cytosol | - | g.24945.CDS.1449 | -
TECA5SI14: isotetradecanoyl-lipoteichoic acid synthesis (n=24), linked, N-acetylglucosamine substituted | Isotetradecanoyllipoteichoic acid (n=24), linked, unsubstituted + 24 UDP-N-acetyl-alpha-D-glucosamine(2-) ⇌ 24 H+ + Isotetradecanoyllipoteichoic acid (n=24), linked, N-acetyl-D-glucosamine + 24 UDP | cytosol | - | g.24945.CDS.1424 | -
IXDUDPMG: isohexadecanoyl-UDP-glucosyltransferase (monoglucosyl) | 1,2-Diisohexadecanoyl-sn-glycerol + UDPglucose ⇌ H+ + Monoglucosyl-1,2 diisohexadecanoylglycerol + UDP | cytosol | - | g.24945.CDS.1025 | -
IXDUDPG: isohexadecanoyl-UDP-glucosyltransferase (diglucosyl) | Monoglucosyl-1,2 diisohexadecanoylglycerol + UDPglucose ⇌ Diglucosyl-1,2 diisohexadecanoylglycerol + H+ + UDP | cytosol | - | g.24945.CDS.1025 | -
TECA1SI16: isohexadecanoyl-lipoteichoic acid synthesis (n=24), linked, unsubstituted | 24 CDPglycerol + Diglucosyl-1,2 diisohexadecanoylglycerol ⇌ 24 CMP + 24 H+ + Isohexadecanoyllipoteichoic acid (n=24), linked, unsubstituted | cytosol | - | g.24945.CDS.1087 | -
TECA3SI16: Isohexadecanoyl-lipoteichoic acid synthesis n=24 unlinked D-alanine substituted | 24 D-alanine + 24 ATP + Isohexadecanoyllipoteichoic acid (n=24), linked, unsubstituted → 24 AMP + 24 H2O + Isohexadecanoyllipoteichoic acid (n=24), linked, D-alanine substituted + 24 Diphosphate | cytosol | - | g.24945.CDS.1449 | -
TECA5SI16: isohexadecanoyl-lipoteichoic acid synthesis (n=24), linked, N-acetylglucosamine substituted | Isohexadecanoyllipoteichoic acid (n=24), linked, unsubstituted + 24 UDP-N-acetyl-alpha-D-glucosamine(2-) ⇌ 24 H+ + Isohexadecanoyllipoteichoic acid (n=24), linked, N-acetyl-D-glucosamine + 24 UDP | cytosol | - | g.24945.CDS.1424 | -
MUDPMGT: Myristoyl-UDP-glucosyltransferase monoglucosyl | 1,2-Diacyl-sn-glycerol (ditetradecanoyl, n-C14:0) + UDPglucose ⇌ H+ + Monoglucosyl-1,2 dimyristoylglycerol + UDP | cytosol | - | g.24945.CDS.1025 | -
MUDPDGT: Myristoyl-UDP-glucosyltransferase diglucosyl | Monoglucosyl-1,2 dimyristoylglycerol + UDPglucose ⇌ Diglucosyl-1,2 dimyristoylglycerol + H+ + UDP | cytosol | - | g.24945.CDS.1025 | -
TECA1S140: myristoyl-lipoteichoic acid synthesis (n=24), linked, unsubstituted | 24 CDPglycerol + Diglucosyl-1,2 dimyristoylglycerol ⇌ 24 CMP + 24 H+ + Myristoyllipoteichoic acid (n=24), linked, unsubstituted | cytosol | - | g.24945.CDS.1087 | -
TECA3S140: Myristoyl-lipoteichoic acid synthesis n=24 unlinked D-alanine substituted | 24 D-alanine + 24 ATP + Myristoyllipoteichoic acid (n=24), linked, unsubstituted → 24 AMP + 24 H2O + Myristoyllipoteichoic acid (n=24), linked, D-alanine substituted + 24 Diphosphate | cytosol | - | g.24945.CDS.1449 | -
TECA5S140: myristoyl-lipoteichoic acid synthesis (n=24), linked, N-acetylglucosamine substituted | Myristoyllipoteichoic acid (n=24), linked, unsubstituted + 24 UDP-N-acetyl-alpha-D-glucosamine(2-) ⇌ 24 H+ + Myristoyllipoteichoic acid (n=24), linked, N-acetyl-D-glucosamine + 24 UDP | cytosol | - | g.24945.CDS.1424 | -
PGAMT: phosphoglucosamine mutase | D-Glucosamine 1-phosphate ⇌ D-Glucosamine 6-phosphate | cytosol | 5.4.2.10 | 1159488.5.peg.1908 or 1159488.5.peg.263 | -
PUDPMGT: Palmitoyl-UDP-glucosyltransferase monoglucosyl | 1,2-Diacyl-sn-glycerol (dihexadecanoyl, n-C16:0) + UDPglucose ⇌ H+ + Monoglucosyl-1,2 dipalmitoylglycerol + UDP | cytosol | - | g.24945.CDS.1025 | -
PUDPDGT: Palmitoyl-UDP-glucosyltransferase diglucosyl | Monoglucosyl-1,2 dipalmitoylglycerol + UDPglucose ⇌ Diglucosyl-1,2 dipalmitoylglycerol + H+ + UDP | cytosol | - | g.24945.CDS.1025 | -
TECA1S160: palmitoyl-lipoteichoic acid synthesis (n=24), linked, unsubstituted | 24 CDPglycerol + Diglucosyl-1,2 dipalmitoylglycerol ⇌ 24 CMP + 24 H+ + Palmitoyllipoteichoic acid (n=24), linked, unsubstituted | cytosol | - | g.24945.CDS.1087 | -
TECA3S160: Palmitoyl-lipoteichoic acid synthesis n=24 unlinked D-alanine substituted | 24 D-alanine + 24 ATP + Palmitoyllipoteichoic acid (n=24), linked, unsubstituted → 24 AMP + 24 H2O + Palmitoyllipoteichoic acid (n=24), linked, D-alanine substituted + 24 Diphosphate | cytosol | - | g.24945.CDS.1449 | -
TECA5S160: palmitoyl-lipoteichoic acid synthesis (n=24), linked, N-acetylglucosamine substituted | Palmitoyllipoteichoic acid (n=24), linked, unsubstituted + 24 UDP-N-acetyl-alpha-D-glucosamine(2-) ⇌ 24 H+ + Palmitoyllipoteichoic acid (n=24), linked, N-acetyl-D-glucosamine + 24 UDP | cytosol | - | g.24945.CDS.1424 | -
SGAT: Stearoyl-glycerol-3-phosphate O-acyltransferase | Glycerol 3-phosphate + Stearoyl-CoA (n-C18:0CoA) → 1-octadecanoyl-sn-glycerol 3-phosphate + CoA | cytosol | - | g.24945.CDS.2337 and g.24945.CDS.2485 | -
SUDPMGT: Stearoyl-UDP-glucosyltransferase monoglucosyl | 1,2-Diacyl-sn-glycerol (dioctadecanoyl, n-C18:0) + UDPglucose → H+ + Monoglucosyl-1,2 distearoylglycerol + UDP | cytosol | - | g.24945.CDS.1025 | -
SUDPDGT: Stearoyl-UDP-glucosyltransferase diglucosyl | Monoglucosyl-1,2 distearoylglycerol + UDPglucose → Diglucosyl-1,2 distearoylglycerol + H+ + UDP | cytosol | - | g.24945.CDS.1025 | -
TECA1S180: stearoyl-lipoteichoic acid synthesis (n=24), linked, unsubstituted | 24 CDPglycerol + Diglucosyl-1,2 distearoylglycerol ⇌ 24 CMP + 24 H+ + Stearoyllipoteichoic acid (n=24), linked, unsubstituted | cytosol | - | g.24945.CDS.1087 | -
TECA2S180: Stearoyl-lipoteichoic acsd synthesis n=24 linked glucose substituted | Stearoyllipoteichoic acid (n=24), linked, unsubstituted + 24 UDPglucose ⇌ 24 H+ + Stearoyllipoteichoic acid (n=24), linked, glucose substituted + 24 UDP | cytosol | - | unknown gene | -
TECA3S180: Stearoyl-lipoteichoic acid synthesis n=24 unlinked D-alanine substituted | 24 D-alanine + 24 ATP + Stearoyllipoteichoic acid (n=24), linked, unsubstituted → 24 AMP + 24 H2O + 24 Diphosphate + Stearoyllipoteichoic acid (n=24), linked, D-alanine substituted | cytosol | - | g.24945.CDS.1449 | -
TECA5S180: stearoyl-lipoteichoic acid synthesis (n=24), linked, N-acetylglucosamine substituted | Stearoyllipoteichoic acid (n=24), linked, unsubstituted + 24 UDP-N-acetyl-alpha-D-glucosamine(2-) ⇌ 24 H+ + Stearoyllipoteichoic acid (n=24), linked, N-acetyl-D-glucosamine + 24 UDP | cytosol | - | g.24945.CDS.1424 | -
TDG3PACT: Tetradecanoyl-CoA(myristoyl)-glycerol-3-phosphate O-acyltransferase | Glycerol 3-phosphate + Tetradecanoyl-CoA (n-C14:0CoA) ⇌ 1-tetradecanoyl-sn-glycerol 3-phosphate + CoA | cytosol | - | g.24945.CDS.2337 and g.24945.CDS.2485 | -
TECA1SAI15: anteisopentadecanoyl-lipoteichoic acid synthesis (n=24), linked, unsubstituted | 24 CDPglycerol + Diglucosyl-1,2 dianteisopentadecanoylglycerol ⇌ Anteisopentadecanoyllipoteichoic acid (n=24), linked, unsubstituted + 24 CMP + 24 H+ | cytosol | - | g.24945.CDS.1087 | -
TECA3SAI15: Anteisopentadecanoyl-lipoteichoic acid synthesis n=24 unlinked D-alanine substituted | Anteisopentadecanoyllipoteichoic acid (n=24), linked, unsubstituted + 24 D-alanine + 24 ATP → Anteisopentadecanoyllipoteichoic acid (n=24), linked, D-alanine substituted + 24 AMP + 24 H2O + 24 Diphosphate | cytosol | - | g.24945.CDS.1449 | -
TECA5SAI15: anteisopentadecanoyl-lipoteichoic acid synthesis (n=24), linked, N-acetylglucosamine substituted | Anteisopentadecanoyllipoteichoic acid (n=24), linked, unsubstituted + 24 UDP-N-acetyl-alpha-D-glucosamine(2-) ⇌ Anteisopentadecanoyllipoteichoic acid (n=24), linked, N-acetyl-D-glucosamine + 24 H+ + 24 UDP | cytosol | - | g.24945.CDS.1424 | -
TECA1SAI17: anteisoheptadecanoyl-lipoteichoic acid synthesis (n=24), linked, unsubstituted | 24 CDPglycerol + Diglucosyl-1,2 dianteisoheptadecanoylglycerol ⇌ Anteisoheptadecanoyllipoteichoic acid (n=24), linked, unsubstituted + 24 CMP + 24 H+ | cytosol | - | g.24945.CDS.1087 | -
TECA2SAI17: Anteisoheptadecanoyl-lipoteichoic acid synthesis n=24 linked glucose substituted | Anteisoheptadecanoyllipoteichoic acid (n=24), linked, unsubstituted + 24 UDPglucose ⇌ Anteisoheptadecanoyllipoteichoic acid (n=24), linked, glucose substituted + 24 H+ + 24 UDP | cytosol | - | unknown gene | -
TECA3SAI17: Anteisoheptadecanoyl-lipoteichoic acid synthesis n=24 unlinked D-alanine substituted | Anteisoheptadecanoyllipoteichoic acid (n=24), linked, unsubstituted + 24 D-alanine + 24 ATP → Anteisoheptadecanoyllipoteichoic acid (n=24), linked, D-alanine substituted + 24 AMP + 24 H2O + 24 Diphosphate | cytosol | - | g.24945.CDS.1449 | -
TECA5SAI17: anteisoheptadecanoyl-lipoteichoic acid synthesis (n=24), linked, N-acetylglucosamine substituted | Anteisoheptadecanoyllipoteichoic acid (n=24), linked, unsubstituted + 24 UDP-N-acetyl-alpha-D-glucosamine(2-) ⇌ Anteisoheptadecanoyllipoteichoic acid (n=24), linked, N-acetyl-D-glucosamine + 24 H+ + 24 UDP | cytosol | - | g.24945.CDS.1424 | -
UAPGR: UDP-N-acetylenolpyruvoylglucosamine reductase | H+ + NADPH + UDP-N-acetyl-3-O-(1-carboxyvinyl)-D-glucosamine → NADP+ + UDP-N-acetylmuramate | cytosol | 1.3.1.98 | g.24945.CDS.1425 | -
UAMAS: UDP-N-acetylmuramoyl-L-alanine synthetase | L-alanine + ATP + UDP-N-acetylmuramate → ADP + H+ + phosphate + UDP-N-acetylmuramoyl-L-alanine | cytosol | 6.3.2.8 | g.24945.CDS.2682 | -
UAMAGS: UDP-N-acetylmuramoyl-L-alanyl-D-glutamate synthetase | ATP + D-Glutamate + UDP-N-acetylmuramoyl-L-alanine → ADP + H+ + phosphate + UDP-N-acetylmuramoyl-L-alanyl-D-glutamate | cytosol | 6.3.2.9 | g.24945.CDS.2017 | -
UAAGDS: UDP-N-acetylmuramoyl-L-alanyl-D-glutamyl-meso-2,6-diaminopimelate synthetase | meso-2,6-Diaminoheptanedioate + ATP + UDP-N-acetylmuramoyl-L-alanyl-D-glutamate → ADP + H+ + phosphate + UDP-N-acetylmuramoyl-L-alanyl-D-gamma-glutamyl-meso-2,6-diaminopimelate | cytosol | 6.3.2.13 | unknown gene | -
UGMDDS: UDP-N-acetylmuramoyl-L-alanyl-D-glutamyl-meso-2,6-diaminopimeloyl-D-alanyl-D-alanine synthetase | D-Alanyl-D-alanine + ATP + UDP-N-acetylmuramoyl-L-alanyl-D-gamma-glutamyl-meso-2,6-diaminopimelate → ADP + H+ + phosphate + UDP-N-acetylmuramoyl-L-alanyl-D-glutamyl-meso-2,6-diaminopimeloyl-D-alanyl-D-alanine | cytosol | 6.3.2.10 | g.24945.CDS.508 | -
UDCPDPS: Undecaprenyl diphosphate synthase | Farnesyl diphosphate + 8 Isopentenyl diphosphate → 8 Diphosphate + Undecaprenyl diphosphate | cytosol | 2.5.1, 2.5.1.31, 2.5.1. | g.24945.CDS.2889 | -
URFGTT | 2-Octaprenyl-6-methoxy-1,4-benzoquinone + S-Adenosyl-L-methionine → 2-Octaprenyl-3-methyl-6-methoxy-1,4-benzoquinone + S-Adenosyl-L-homocysteine + H+ | cytosol | 2.1.1.163, 2.1.1.201 | g.24945.CDS.1758 or g.24945.CDS.513 | -

Genes: g.24945.CDS.1424, g.24945.CDS.1449, g.24945.CDS.1016, g.24945.CDS.1813, g.24945.CDS.1917, g.24945.CDS.2491, g.24945.CDS.1087, g.24945.CDS.1014, g.24945.CDS.1577, g.24945.CDS.1844, g.24945.CDS.210, g.24945.CDS.1327, g.24945.CDS.710, 1159488.5.peg.2764, g.24945.CDS.2794, g.24945.CDS.2485, g.24945.CDS.2337, g.24945.CDS.1025, g.24945.CDS.2195, g.24945.CDS.2625, 1159488.5.peg.1908, 1159488.5.peg.263, g.24945.CDS.1274, g.24945.CDS.116, g.24945.CDS.1079, g.24945.CDS.479, g.24945.CDS.2522, g.24945.CDS.2017, g.24945.CDS.2682, g.24945.CDS.1425, g.24945.CDS.1152, g.24945.CDS.2889, g.24945.CDS.508, g.24945.CDS.1758, g.24945.CDS.513